One subsystem of output_orthofinder_from_CFT073 (PaulineGHG/aucomana), a genome-scale metabolic model of an organism or community that the file does not name: 5 reactions and 4 genes.

- (S)-malate + NAD+ → pyruvate + CO2 + NADH in the cytosol. NAD-dependent malic enzyme, encoded by UTI89_C1697.
- L-aspartate + 2-oxoglutarate ⇌ oxaloacetate + L-glutamate in the cytosol. Aspartate aminotransferase, encoded by UTI89_C1000.
- 2-oxoglutarate + L-aspartate ⇌ oxaloacetate + L-glutamate in the cytosol. Aspartate aminotransferase, encoded by UTI89_C1000.
- (S)-malate + NAD+ ⇌ oxaloacetate + NADH + H+ in the cytosol. NAD-dependent malic enzyme, encoded by (UTI89_C3667) or (UTI89_C1697).
- phosphoenolpyruvate + hydrogencarbonate → phosphate + oxaloacetate in the cytosol. Phosphoenolpyruvate carboxylase, encoded by UTI89_C4547.

Subsystem: C4 photosynthetic carbon assimilation cycle, NAD-ME type